A KEGG organism pathway
Organism: Xanthomonas sp. CPBF 426 (Prokaryotes > Bacteria > other Gammaproteobacteria > Xanthomonas)
The steps and any description are KEGG's general ones. This genome's genes are matched to them by orthology.
Only part of this genome's gene assignments is listed here.

Genes:
  alr (XSP_003422): alanine racemase [K01775; EC 5.1.1.1]
  murF (XSP_000785): UDP-N-acetylmuramoyl-tripeptide--D-alanyl-D-alanine ligase [K01929; EC 6.3.2.10]
  murG (XSP_000788): UDP-N-acetylglucosamine--N-acetylmuramyl-(pentapeptide) pyrophosphoryl-undecaprenol N-acetylglucosamine transferase [K02563; EC 2.4.1.227]

Name of this pathway: Vancomycin resistance - Xanthomonas sp. CPBF 426
KEGG pathway xaz01502
Class: Human Diseases > Drug resistance: antimicrobial

Vancomycin (VCM) is a glycopeptide antibiotic agent that inhibits the synthesis of peptidolgycan in the production of bacterial cell walls. It is active in most Gram-positive bacteria and acts by binding to the D-Ala-D-Ala C-terminus of pentapeptide, thus blocking the addition of subunits to the peptidoglycan backbone. The resistance to VCM was first described among enterococci in the late 1980s in Europe. Subsequently, vancomycin-resistant enteococci (VRE) have been observed in many countries. The genes encoding resistance are carried on plasmids that can tranfer themselves from cell to cell and on tranponsons that can jump from plamids to the chromosome. Up to now, at least six resistance operon types are characterized, namely VanA, VanB, VanC, VanD, VanE and VanG. The VanA and VanB operons are detected on plasmids or in the chromosome, whereas the rest are found in the chromosome. In addition, Streptomyces, which is non-pathogenic, non-glycopeptide-producing actinomycete, also shows high-level resistance to VCM. In Streptomyces, novel genes (vanK and vanJ) are characterized with no counterparts found in the resistance clusters of pathogenic bacteria. The expression of vancomycin resistance pathway is induced by the VanS-VanR two component system, and D-Ala-D-Lac or D-Ala-D-Ser dipsipeptides are formed in place of D-Ala-D-Ala dipeptide. Thus, VCM cannot bind to pentadepsipeptide[D-Lac] or pentadepsipeptide[D-Ser]. The D-Ala-D-Lac variation shows high levels of resistance to VCM, especially in VanA type, wheras the D-Ala-D-Ser variation shows low levels of resistance. The modified pepidoglycan can interact with cross-linking enzymes (PBPs), thus cell wall is successfully formed.
